Pseudomonas_E_iridis_S35_bc30_testmultiplegenomes (TheMEMOLab/SalmonMicrobialGenomeAtlas_SMGA), a genome-scale metabolic model of an organism or community that the file does not name: subsystems with one or two reactions

- 4-nitrophenyl phosphate(2-) + Water -> proton + hydrogenphosphate + 4-Hydroxynitrobenzene, p-Nitrophenol in the cytosol. 4-Nitrophenyl phosphate phosphohydrolase, encoded by Pseudomonas_E_iridis_S35_bc30__testmultiplegenomes.RAST.CDS.509.
- Benzamide + Water -> benzoate + Ammonium in the cytosol. Acylamide aminohydrolase, encoded by Pseudomonas_E_iridis_S35_bc30__testmultiplegenomes.RAST.CDS.903 or Pseudomonas_E_iridis_S35_bc30__testmultiplegenomes.RAST.CDS.323.
Subsystem: Aminobenzoate degradation

- (2-Aminoethyl)phosphonate + Pyruvate -> L-alanine + Phosphonoacetaldehyde in the cytosol. 2 aminoethylphosphonate pyruvate transaminase, encoded by Pseudomonas_E_iridis_S35_bc30__testmultiplegenomes.RAST.CDS.1889.
Subsystem: Phosphonate and phosphinate metabolism

- Water + hexano-6-lactone <-> 6-Hydroxyhexanoate + proton in the cytosol. epsilon-Caprolactone lactonohydrolase, encoded by Pseudomonas_E_iridis_S35_bc30__testmultiplegenomes.RAST.CDS.3174 or Pseudomonas_E_iridis_S35_bc30__testmultiplegenomes.RAST.CDS.2665.
Subsystem: Caprolactam degradation

- dTTP + D-Glucose 1-phosphate + proton -> dTDP-glucose(2-) + Diphosphate in the cytosol. Glucose-1-Phosphate Thymidylyltransferase (EC 2.7.7.24), encoded by Pseudomonas_E_iridis_S35_bc30__testmultiplegenomes.RAST.CDS.1481.
- dTDP-glucose(2-) -> dTDP-4-dehydro-6-deoxy-alpha-D-glucose(2-) + Water in the cytosol. DTDPglucose 4, 6-Dehydratase (EC 4.2.1.46), encoded by Pseudomonas_E_iridis_S35_bc30__testmultiplegenomes.RAST.CDS.1479 or Pseudomonas_E_iridis_S35_bc30__testmultiplegenomes.RAST.CDS.3286.
Subsystem: Nucleotide sugar metabolism

- GTP + Water -> 7,8-dihydroneopterin 3-triphosphate(4-) + Formate + proton in the cytosol. GTP Cyclohydrolase I (EC 3.5.4.16), encoded by Pseudomonas_E_iridis_S35_bc30__testmultiplegenomes.RAST.CDS.5620 or (Pseudomonas_E_iridis_S35_bc30__testmultiplegenomes.RAST.CDS.4611 or Pseudomonas_E_iridis_S35_bc30__testmultiplegenomes.RAST.CDS.3769 or Pseudomonas_E_iridis_S35_bc30__testmultiplegenomes.RAST.CDS.2402).
- 4a-hydroxytetrahydrobiopterin -> 6,7-dihydrobiopterin + Water in the cytosol. Tetrahydrobiopterin-4A-Carbinolamine Dehydratase, encoded by Pseudomonas_E_iridis_S35_bc30__testmultiplegenomes.RAST.CDS.4001.
Subsystem: Tetrahydrobiopterin metabolism

- Carbon dioxide + Water <-> proton + Bicarbonate in the cytosol. Carboxylic Acid Dissociation, encoded by Pseudomonas_E_iridis_S35_bc30__testmultiplegenomes.RAST.CDS.716 or Pseudomonas_E_iridis_S35_bc30__testmultiplegenomes.RAST.CDS.5423 or Pseudomonas_E_iridis_S35_bc30__testmultiplegenomes.RAST.CDS.2102.
Subsystem: Miscellaneous

- 3-Hydroxy-3-(4-methylpent-3-en-1-yl)glutaryl-CoA <-> 7-Methyl-3-oxo-6-octenoyl-CoA + Acetate in the cytosol. 3-hydroxy-3-(4-methylpent-3-en-1-yl)glutaryl-CoA acetate-lyase, encoded by Pseudomonas_E_iridis_S35_bc30__testmultiplegenomes.RAST.CDS.1915.
Subsystem: Geraniol degradation

- Water + Isochorismate -> 2,3-Dihydro-2,3-dihydroxybenzoate + Pyruvate in the cytosol. isochorismatase (EC 3.3.2.1), encoded by Pseudomonas_E_iridis_S35_bc30__testmultiplegenomes.RAST.CDS.443 or Pseudomonas_E_iridis_S35_bc30__testmultiplegenomes.RAST.CDS.2193 or Pseudomonas_E_iridis_S35_bc30__testmultiplegenomes.RAST.CDS.3254 or Pseudomonas_E_iridis_S35_bc30__testmultiplegenomes.RAST.CDS.4266 or Pseudomonas_E_iridis_S35_bc30__testmultiplegenomes.RAST.CDS.2007 or Pseudomonas_E_iridis_S35_bc30__testmultiplegenomes.RAST.CDS.3766 or Pseudomonas_E_iridis_S35_bc30__testmultiplegenomes.RAST.CDS.2086.
Subsystem: Biosynthesis of siderophore group nonribosomal peptides

- Water + Phosphonoacetaldehyde -> Acetaldehyde + hydrogenphosphate in the cytosol. phosphonoacetaldehyde hydrolase, encoded by Pseudomonas_E_iridis_S35_bc30__testmultiplegenomes.RAST.CDS.2219 or Pseudomonas_E_iridis_S35_bc30__testmultiplegenomes.RAST.CDS.1888.
Subsystem: Aminophosphonate metabolism

- Water + Diphosphate -> proton + 2 hydrogenphosphate in the cytosol. Inorganic Diphosphatase (EC 3.6.1.1), encoded by Pseudomonas_E_iridis_S35_bc30__testmultiplegenomes.RAST.CDS.491.
- Water + triphosphate(5-) -> proton + hydrogenphosphate + Diphosphate in the cytosol. Inorganic Triphosphatase (EC 3.6.1.25), encoded by Pseudomonas_E_iridis_S35_bc30__testmultiplegenomes.RAST.CDS.54.
Subsystem: Oxidative phosphorylation

- ATP + Lipoate <-> lipoyl-AMP(1-) + Diphosphate in the cytosol. RE1944 (EC 2.7.7.63, 6.3.1.20), encoded by Pseudomonas_E_iridis_S35_bc30__testmultiplegenomes.RAST.CDS.370.
Subsystem: Lipoate metabolism

- ATP + Water + selenomethionine -> hydrogenphosphate + Diphosphate + Se-Adenosylselenomethionine in the cytosol. Selenomethionine Adenosyltransferase (EC 2.5.1.6), encoded by Pseudomonas_E_iridis_S35_bc30__testmultiplegenomes.RAST.CDS.211.
- ATP + Water + Selenide -> AMP + hydrogenphosphate + Selenophosphate in the cytosol. Selenophosphate Synthase (EC 2.7.9.3), encoded by Pseudomonas_E_iridis_S35_bc30__testmultiplegenomes.RAST.CDS.1816.
Subsystem: Selenoamino acid metabolism

- N-[(R)-pantothenoyl]-L-cysteinate + ATP <-> N-((R)-4-Phosphopantothenoyl)-L-cysteine + ADP + proton in the cytosol. ATP:Pantothenate 4-Phosphotransferase (EC 2.7.1.33), encoded by Pseudomonas_E_iridis_S35_bc30__testmultiplegenomes.RAST.CDS.388.
Subsystem: CoA catabolism